GTP Degradation and Molybdenum Cofactor Biosynthesis (SMP0454169)

Organism: Pseudomonas putida F1
Category: Metabolite Pathway / Metabolic
Propagated by homology from SMP0001902

Description
GTP, produced in the nucleotide de novo biosyntheis pathway, interacts with a water molecule through a GTP cyclohydrolase resulting in a formate, hydrogen ion and a 7,8-dihydroneopterin 3'-triphosphate. The latter compound interacts with a water molecule through a dihydroneopterin triphosphate pyrophosphohydrolase resulting in the release of a pyrophosphate, a hydrogen ion and a 7,8-dihydroneopterin 3'-phosphate. The latter compound interacts with water spontaneously resulting in the release of a phosphate and a 7,8 dihydroneopterin. The latter compound interacts with a dihydroneopterin aldolase resulting in the release of a glycolaldehyde and a 6-hydroxymethyl-7,8-dihydropterin. This compound then is then diphosphorylated by reacting with a ATP driven 6-hydroxymethyl-7,8-dihydropterin pyrophosphokinase resulting in the release of a hydrogen ion, an AMP and 6-hydroxymethyl-7,8-dihydropterin diphosphate. GTP interacts with a cyclic pyranopterin monophosphate synthase resulting in the release of a diphosphate and a cyclic pyranopterin phosphate. The latter compound interacts with a thiocarboxylated small subunit of molybdopterin synthase (a protein) and a water molecule through a molybdopterin synthase resulting in the release of 4 hydrogen ions, 2 small subunits of molybdopterin synthase and a molybdopterin. The molybdopterin interacts with an ATP and a hydrogen ion through a molybdopterin adenylyltransferase resulting in the release of a diphosphate and a molybdopterin adenine dinucleotide. The latter compound is then metabolized by a hydrogen ion and a molybdate through a molybdopterin molybdenumtransferase resulting in the release of an AMP, a water molecule and a molybdopterin cofactor. The molybdopterin cofactor can procede to the guanylyl molybdenum cofactor biosynthesis pathway or it can be metabolized into a cytidylyl molybdenum cofactor by interacting with a CTP and a hydrogen ion through a molybdenym cofactor cytidylyltransferase resulting in the release of a pyrophosphate and a cytidyllyl molybdenum cofactor